Cardiolipin Biosynthesis CL(11:0/15:0/16:0/a-21:0) (SMP0184348)

Organism: Homo sapiens
Category: Metabolite Pathway / Metabolic

Summary
Cardiolipin (CL) is an important component of the inner mitochondrial membrane where it constitutes about 20% of the total lipid composition. It is essential for the optimal function of numerous enzymes that are involved in mitochondrial energy metabolism (Wikipedia). Cardiolipin biosynthesis occurs mainly in the mitochondria, but there also exists an alternative synthesis route for CDP-diacylglycerol that takes place in the endoplasmic reticulum. This second route may supplement this pathway. All membrane-localized enzymes are coloured dark green in the image. First, dihydroxyacetone phosphate (or glycerone phosphate) from glycolysis is used by the cytosolic enzyme glycerol-3-phosphate dehydrogenase [NAD(+)] to synthesize sn-glycerol 3-phosphate. Second, the mitochondrial outer membrane enzyme glycerol-3-phosphate acyltransferase esterifies an acyl-group to the sn-1 position of sn-glycerol 3-phosphate to form 1-acyl-sn-glycerol 3-phosphate (lysophosphatidic acid or LPA). Third, the enzyme 1-acyl-sn-glycerol-3-phosphate acyltransferase converts LPA into phosphatidic acid (PA or 1,2-diacyl-sn-glycerol 3-phosphate) by esterifying an acyl-group to the sn-2 position of the glycerol backbone. PA is then transferred to the inner mitochondrial membrane to continue cardiolipin synthesis. Fourth, magnesium-dependent phosphatidate cytidylyltransferase catalyzes the conversion of PA into CDP-diacylglycerol. Fifth, CDP-diacylglycerol--glycerol-3-phosphate 3-phosphatidyltransferase synthesizes phosphatidylglycerophosphate (PGP). Sixth, phosphatidylglycerophosphatase and protein-tyrosine phosphatase dephosphorylates PGP to form phosphatidylglycerol (PG). Last, cardiolipin synthase catalyzes the synthesis of cardiolipin by transferring a phosphatidyl group from a second CDP-diacylglycerol to PG. It requires a divalent metal cation cofactor.

Reactions among these elements
1. Dihydroxyacetone phosphate + NADH => Glycerol 3-phosphate + NAD; catalysed by Glycerol-3-phosphate dehydrogenase [NAD(+)], cytoplasmic (GPD1)

Proteins
Glycerol-3-phosphate dehydrogenase [NAD(+)], cytoplasmic (GPD1, P21695); 1-Acyl-sn-glycerol-3-phosphate acyltransferase epsilon (AGPAT5, Q9NUQ2); Phosphatidate cytidylyltransferase 2 (CDS2, O95674); CDP-diacylglycerol--glycerol-3-phosphate 3-phosphatidyltransferase, mitochondrial (PGS1, Q32NB8); Phosphatidylglycerophosphatase and protein-tyrosine phosphatase 1 (PTPMT1, Q8WUK0); Cardiolipin synthase (CRLS1, Q9UJA2); Glycerol-3-phosphate acyltransferase

Genes in the diagram
GPAM

Metabolites
Coenzyme A; Cytidine monophosphate; Cytidine triphosphate; Dihydroxyacetone phosphate; Glycerol 3-phosphate; Hydrogen Ion; NAD; NADH; Pentadecanoyl-CoA; PG(16:0/16:0); Phosphate; Pyrophosphate; Undecanoyl-CoA; Water

References
PMID 16678169, PMID 21173190, PMID 22409430, PMID 16460752, PMID 24549054, PMID 7772607, PMID 14702039, PMID 17974005